AGORA2 Escherichia coli 88 1467: Squalene and cholesterol synthesis
Organism: Escherichia coli 88 1467
4 reactions and 7 genes.

reaction | equation | compartment | EC | gene rule | PMID
DPMVDc: Diphosphomevalonate Decarboxylase, Cytosol | (R)-5-Diphosphomevalonate + ATP => ADP + CO2 + Isopentenyl diphosphate + phosphate | cytosol | - | WP_000137640.1 | -
IPDDI: Isopentenyl-Diphosphate D-Isomerase | Isopentenyl diphosphate <=> Dimethylallyl diphosphate | cytosol | 5.3.3.2 | BD99_RS07435 or WP_001192814.1 | -
FDPDPL: (2E,6E)-farnesyl-diphosphate diphosphate-lyase(alpha-farnesene-forming) | Farnesyl diphosphate <=> alpha-Farnesene + Diphosphate | cytosol | - | WP_001297933.1 or BD99_RS10165 | -
MEVK1c: Mevalonate Kinase (ATP) Cytosol | ATP + (R)-mevalonate => (R)-5-phosphonatomevalonate(3-) + ADP + H+ | cytosol | - | BD99_RS10035 or WP_001219315.1 | -

Genes: WP_000137640.1, WP_001297933.1, BD99_RS10165, BD99_RS07435, WP_001192814.1, BD99_RS10035, WP_001219315.1